One subsystem of AGORA2 Escherichia coli KTE150, a genome-scale metabolic model of Escherichia coli KTE150, version 2.01: 1132 reactions (part 3 of 5).

445. Glucuronate transport in via proton symport Dextrorphan O-Glucuronide, periplasmatic
   Dextrorphan O-Glucuronide [periplasm] + proton [periplasm] => Dextrorphan O-Glucuronide [cytosol] + proton [cytosol]

446. beta-glucuronidase reaction product export Dextrorphan, periplasmatic
   Dextrorphan [cytosol] => Dextrorphan [periplasm]

447. Dextrorphan diffusion extracellular to periplasm
   Dextrorphan [extracellular space] <=> Dextrorphan [periplasm]

448. Efavirenz Glucuronide diffusion extracellular to periplasm
   Efavirenz Glucuronide [extracellular space] <=> Efavirenz Glucuronide [periplasm]

449. Glucuronate transport in via proton symport Efavirenz Glucuronide, periplasmatic
   Efavirenz Glucuronide [periplasm] + proton [periplasm] => Efavirenz Glucuronide [cytosol] + proton [cytosol]

450. beta-glucuronidase reaction product export Efavirenz, periplasmatic
   Efavirenz [cytosol] => Efavirenz [periplasm]

451. Efavirenz diffusion extracellular to periplasm
   Efavirenz [extracellular space] <=> Efavirenz [periplasm]

452. Eltrombopag Glucuronide (M2) diffusion extracellular to periplasm
   Eltrombopag Glucuronide (M2) [extracellular space] <=> Eltrombopag Glucuronide (M2) [periplasm]

453. Glucuronate transport in via proton symport Eltrombopag Glucuronide (M2), periplasmatic
   Eltrombopag Glucuronide (M2) [periplasm] + proton [periplasm] => Eltrombopag Glucuronide (M2) [cytosol] + proton [cytosol]

454. Eltrombopag M3 (Glucuronide Conjugate) diffusion extracellular to periplasm
   Eltrombopag M3 (Glucuronide Conjugate) [extracellular space] <=> Eltrombopag M3 (Glucuronide Conjugate) [periplasm]

455. Glucuronate transport in via proton symport Eltrombopag M3 (Glucuronide Conjugate), periplasmatic
   Eltrombopag M3 (Glucuronide Conjugate) [periplasm] + proton [periplasm] => Eltrombopag M3 (Glucuronide Conjugate) [cytosol] + proton [cytosol]

456. Eltrombopag M4 (Glucuronide Conjugate) diffusion extracellular to periplasm
   Eltrombopag M4 (Glucuronide Conjugate) [extracellular space] <=> Eltrombopag M4 (Glucuronide Conjugate) [periplasm]

457. Glucuronate transport in via proton symport Eltrombopag M4 (Glucuronide Conjugate), periplasmatic
   Eltrombopag M4 (Glucuronide Conjugate) [periplasm] + proton [periplasm] => Eltrombopag M4 (Glucuronide Conjugate) [cytosol] + proton [cytosol]

458. beta-glucuronidase reaction product export Eltrombopag, periplasmatic
   Eltrombopag [cytosol] => Eltrombopag [periplasm]

459. Eltrombopag diffusion extracellular to periplasm
   Eltrombopag [extracellular space] <=> Eltrombopag [periplasm]

460. 17beta-estradiol 3-glucosiduronic acid diffusion extracellular to periplasm
   17beta-estradiol 3-glucosiduronic acid [extracellular space] <=> 17beta-estradiol 3-glucosiduronic acid [periplasm]

461. Glucuronate transport in via proton symport estradiol-17-glucuronide, periplasmatic
   17beta-estradiol 3-glucosiduronic acid [periplasm] + proton [periplasm] => 17beta-estradiol 3-glucosiduronic acid [cytosol] + proton [cytosol]

462. beta-glucuronidase reaction product export estradiol, periplasmatic
   Estradiol c [cytosol] => Estradiol c [periplasm]

463. estradiol diffusion extracellular to periplasm
   Estradiol c [extracellular space] <=> Estradiol c [periplasm]

464. 16-Glucuronide-estriol diffusion extracellular to periplasm
   16-Glucuronide-estriol [extracellular space] <=> 16-Glucuronide-estriol [periplasm]

465. Glucuronate transport in via proton symport estriol-16-glucuronide, periplasmatic
   16-Glucuronide-estriol [periplasm] + proton [periplasm] => 16-Glucuronide-estriol [cytosol] + proton [cytosol]

466. beta-glucuronidase reaction product export estriol, periplasmatic
   Estriol c [cytosol] => Estriol c [periplasm]

467. estriol diffusion extracellular to periplasm
   Estriol c [extracellular space] <=> Estriol c [periplasm]

468. estrone 3-glucosiduronic acid diffusion extracellular to periplasm
   estrone 3-glucosiduronic acid [extracellular space] <=> estrone 3-glucosiduronic acid [periplasm]

469. Glucuronate transport in via proton symport Estrone-3-glucuronide, periplasmatic
   estrone 3-glucosiduronic acid [periplasm] + proton [periplasm] => estrone 3-glucosiduronic acid [cytosol] + proton [cytosol]

470. estrone diffusion extracellular to periplasm
   Estrone cytosol [extracellular space] <=> Estrone cytosol [periplasm]

471. beta-glucuronidase reaction product export estrone, periplasmatic
   Estrone cytosol [cytosol] => Estrone cytosol [periplasm]

472. etha[c] diffusion extracellular to periplasm
   Ethanolamine [extracellular space] <=> Ethanolamine [periplasm]

473. Ethanolamine transport in via proton symport, periplasmatic
   Ethanolamine [periplasm] + proton [periplasm] => Ethanolamine [cytosol] + proton [cytosol]

474. ethanesulfonate diffusion extracellular to periplasm
   ethanesulfonate [extracellular space] <=> ethanesulfonate [periplasm]

475. ethanesulfonate transport via ABC system, periplasmatic
   ATP [cytosol] + ethanesulfonate [periplasm] + Water [cytosol] => ADP [cytosol] + ethanesulfonate [cytosol] + proton [cytosol] + hydrogenphosphate [cytosol]

476. ethanol diffusion extracellular to periplasm
   Ethanol [extracellular space] <=> Ethanol [periplasm]

477. ethanol reversible transport via proton symport, periplasmatic
   Ethanol [periplasm] + proton [periplasm] <=> Ethanol [cytosol] + proton [cytosol]

478. Ezetimibe Glucuronide diffusion extracellular to periplasm
   Ezetimibe Glucuronide [extracellular space] <=> Ezetimibe Glucuronide [periplasm]

479. Glucuronate transport in via proton symport Ezetimibe Glucuronide, periplasmatic
   Ezetimibe Glucuronide [periplasm] + proton [periplasm] => Ezetimibe Glucuronide [cytosol] + proton [cytosol]

480. beta-glucuronidase reaction product export Ezetimibe, periplasmatic
   Ezetimibe [cytosol] => Ezetimibe [periplasm]

481. Ezetimibe diffusion extracellular to periplasm
   Ezetimibe [extracellular space] <=> Ezetimibe [periplasm]

482. formaldehyde diffusion extracellular to periplasm
   formaldehyde [extracellular space] <=> formaldehyde [periplasm]

483. Free Diffusion, periplasmatic
   formaldehyde [periplasm] <=> formaldehyde [cytosol]

484. 5-Fluorocytosine diffusion extracellular to periplasm
   5-Fluorocytosine [extracellular space] <=> 5-Fluorocytosine [periplasm]

485. 5-fluorocytosine transport via Faciliated Diffusion, periplasmatic
   5-Fluorocytosine [periplasm] <=> 5-Fluorocytosine [cytosol]

486. Fe2+ diffusion extracellular to periplasm
   Fe2+ [extracellular space] <=> Fe2+ [periplasm]

487. iron (II) transport via ABC system, periplasmatic
   ATP [cytosol] + Fe2+ [periplasm] + Water [cytosol] => ADP [cytosol] + Fe2+ [cytosol] + proton [cytosol] + hydrogenphosphate [cytosol]

488. Fe3+ diffusion extracellular to periplasm
   Fe3+ [extracellular space] <=> Fe3+ [periplasm]

489. iron (III) transport via ABC system, periplasmatic, EC 3.6.3.30
   ATP [cytosol] + Fe3+ [periplasm] + Water [cytosol] => ADP [cytosol] + Fe3+ [cytosol] + proton [cytosol] + hydrogenphosphate [cytosol]

490. iron III transport, periplasmatic
   Fe3+ [periplasm] => Fe3+ [cytosol]

491. Ferrichrome diffusion extracellular to periplasm
   Ferrichrome [extracellular space] <=> Ferrichrome [periplasm]

492. Ferrichrome transport via ABC module, periplasmatic, EC 3.6.3.34
   ATP [cytosol] + Ferrichrome [periplasm] + Water [cytosol] => ADP [cytosol] + Ferrichrome [cytosol] + proton [cytosol] + hydrogenphosphate [cytosol]

493. Folate secretion, periplasmatic
   Folate [cytosol] => Folate [periplasm]

494. Folate diffusion extracellular to periplasm
   Folate [extracellular space] <=> Folate [periplasm]

495. Formate diffusion extracellular to periplasm
   Formate [extracellular space] <=> Formate [periplasm]

496. formate transport via diffusion, periplasmatic
   Formate [periplasm] <=> Formate [cytosol]

497. D-Fructuronate diffusion extracellular to periplasm
   D-Fructuronate [extracellular space] <=> D-Fructuronate [periplasm]

498. D-fructuronate transport via proton symport, reversible, periplasmatic
   D-Fructuronate [periplasm] + proton [periplasm] <=> D-Fructuronate [cytosol] + proton [cytosol]

499. D-Fructose diffusion extracellular to periplasm
   D-Fructose [extracellular space] <=> D-Fructose [periplasm]

500. D-fructose transport via PEP:Pyr PTS, periplasmatic
   D-Fructose [periplasm] + Phosphoenolpyruvate [cytosol] => D-Fructose 1-phosphate [cytosol] + Pyruvate [cytosol]

501. L-Fucose 1-phosphate diffusion extracellular to periplasm
   L-Fucose 1-phosphate [extracellular space] <=> L-Fucose 1-phosphate [periplasm]

502. Fucose 1-phosphate transport via phosphate antiport, periplasmatic
   L-Fucose 1-phosphate [periplasm] + 2 hydrogenphosphate [cytosol] <=> L-Fucose 1-phosphate [cytosol] + 2 hydrogenphosphate [periplasm]

503. Fumarate diffusion extracellular to periplasm
   Fumarate [extracellular space] <=> Fumarate [periplasm]

504. Fumarate transport via proton symport (2 H), periplasmatic
   Fumarate [periplasm] + 2 proton [periplasm] => Fumarate [cytosol] + 2 proton [cytosol]

505. Fumarate transport via diffusion, periplasmatic
   Fumarate [cytosol] <=> Fumarate [periplasm]

506. fumarate irreversible transport via symport, periplasmatic
   Fumarate [periplasm] + proton [periplasm] => Fumarate [cytosol] + proton [cytosol]

507. fluvstatin-glucuronide diffusion extracellular to periplasm
   fluvstatin-glucuronide [extracellular space] <=> fluvstatin-glucuronide [periplasm]

508. Glucuronate transport in via proton symport fluvstatin-glucuronide, periplasmatic
   fluvstatin-glucuronide [periplasm] + proton [periplasm] => fluvstatin-glucuronide [cytosol] + proton [cytosol]

509. des-isopropyl-dihydro-fluvastatin-tetranor-glucuronide diffusion extracellular to periplasm
   des-isopropyl-dihydro-fluvastatin-tetranor-glucuronide [extracellular space] <=> des-isopropyl-dihydro-fluvastatin-tetranor-glucuronide [periplasm]

510. Glucuronate transport in via proton symport des-isopropyl-dihydro-fluvastatin-tetranor-glucuronide, periplasmatic
   des-isopropyl-dihydro-fluvastatin-tetranor-glucuronide [periplasm] + proton [periplasm] => des-isopropyl-dihydro-fluvastatin-tetranor-glucuronide [cytosol] + proton [cytosol]

511. beta-glucuronidase reaction product export des-isopropyl-dihydro-fluvastatin-tetranor, periplasmatic
   des-isopropyl-dihydro-fluvastatin-tetranor [cytosol] => des-isopropyl-dihydro-fluvastatin-tetranor [periplasm]

512. des-isopropyl-dihydro-fluvastatin-tetranor diffusion extracellular to periplasm
   des-isopropyl-dihydro-fluvastatin-tetranor [extracellular space] <=> des-isopropyl-dihydro-fluvastatin-tetranor [periplasm]

513. beta-glucuronidase reaction product export fluvastatin, periplasmatic
   fluvastatin [cytosol] => fluvastatin [periplasm]

514. fluvastatin diffusion extracellular to periplasm
   fluvastatin [extracellular space] <=> fluvastatin [periplasm]

515. D-Glucose 6-phosphate diffusion extracellular to periplasm
   D-Glucose 6-phosphate [extracellular space] <=> D-Glucose 6-phosphate [periplasm]

516. Glucose-6-phosphate transport via phosphate antiport, periplasmatic
   D-Glucose 6-phosphate [periplasm] + 2 hydrogenphosphate [cytosol] => D-Glucose 6-phosphate [cytosol] + 2 hydrogenphosphate [periplasm]

517. D-Galactonate diffusion extracellular to periplasm
   D-Galactonate [extracellular space] <=> D-Galactonate [periplasm]

518. D-galactonate transport via proton symport, reversible, periplasmatic
   D-Galactonate [periplasm] + proton [periplasm] <=> D-Galactonate [cytosol] + proton [cytosol]

519. D-Galactarate diffusion extracellular to periplasm
   D-Galactarate [extracellular space] <=> D-Galactarate [periplasm]

520. galactarate transport in via proton symport, periplasmatic
   D-Galactarate [periplasm] + proton [periplasm] <=> D-Galactarate [cytosol] + proton [cytosol]

521. galactitol diffusion extracellular to periplasm
   galactitol [extracellular space] <=> galactitol [periplasm]

522. Galactitol transport via PEP:Pyr PTS, periplasmatic
   galactitol [periplasm] + Phosphoenolpyruvate [cytosol] => Galactitol 1-phosphate [cytosol] + Pyruvate [cytosol]

523. galacturonate transport in via proton symport, periplasmatic
   D-Galacturonate [cytosol] + proton [cytosol] <=> D-Galacturonate [periplasm] + proton [periplasm]

524. D-Galacturonate diffusion extracellular to periplasm
   D-Galacturonate [extracellular space] <=> D-Galacturonate [periplasm]

525. D-Galactose diffusion extracellular to periplasm
   D-Galactose [extracellular space] <=> D-Galactose [periplasm]

526. D-galactose transport via ABC system, periplasmatic, EC 3.6.3.17
   ATP [cytosol] + D-Galactose [periplasm] + Water [cytosol] => ADP [cytosol] + D-Galactose [cytosol] + proton [cytosol] + hydrogenphosphate [cytosol]

527. Galactose Transport (Uniport), periplasmatic
   D-Galactose [periplasm] <=> D-Galactose [cytosol]

528. D-Galactose Transport via Proton Symport, periplasmatic
   D-Galactose [periplasm] + 2 proton [periplasm] => D-Galactose [cytosol] + 2 proton [cytosol]

529. D-Glucosamine diffusion extracellular to periplasm
   D-Glucosamine [extracellular space] <=> D-Glucosamine [periplasm]

530. D-glucosamine transport via PEP:Pyr PTS, periplasmatic
   D-Glucosamine [periplasm] + Phosphoenolpyruvate [cytosol] => D-Glucosamine 6-phosphate [cytosol] + Pyruvate [cytosol]

531. gamma-butyrobetaine transport, periplasmatic
   gamma-butyrobetaine [cytosol] => gamma-butyrobetaine [periplasm]

532. Glycocholate diffusion extracellular to periplasm
   glycocholate [extracellular space] <=> glycocholate [periplasm]

533. glucuronide-conjugate of 3-methoxy-acetaminophen diffusion extracellular to periplasm
   glucuronide-conjugate of 3-methoxy-acetaminophen [extracellular space] <=> glucuronide-conjugate of 3-methoxy-acetaminophen [periplasm]

534. Glucuronate transport in via proton symport glucuronide-conjugate of 3-methoxy-acetaminophen, periplasmatic
   glucuronide-conjugate of 3-methoxy-acetaminophen [periplasm] + proton [periplasm] => glucuronide-conjugate of 3-methoxy-acetaminophen [cytosol] + proton [cytosol]

535. D-gluconate diffusion extracellular to periplasm
   D-gluconate [extracellular space] <=> D-gluconate [periplasm]

536. D-gluconate transport via proton symport, reversible, periplasmatic
   D-gluconate [periplasm] + proton [periplasm] <=> D-gluconate [cytosol] + proton [cytosol]

537. D-glucarate(2-) diffusion extracellular to periplasm
   D-glucarate(2-) [extracellular space] <=> D-glucarate(2-) [periplasm]

538. glucarate transport in via proton symport, periplasmatic
   D-glucarate(2-) [periplasm] + proton [periplasm] <=> D-glucarate(2-) [cytosol] + proton [cytosol]

539. D-glucuronate diffusion extracellular to periplasm
   D-glucuronate [extracellular space] <=> D-glucuronate [periplasm]

540. glucuronate transport in via proton symport, periplasmatic
   D-glucuronate [periplasm] + proton [periplasm] <=> D-glucuronate [cytosol] + proton [cytosol]

541. D-glucose diffusion extracellular to periplasm
   D-glucose [extracellular space] <=> D-glucose [periplasm]

542. D-glucose transport via ABC system, periplasmatic, EC 3.6.3.17
   ATP [cytosol] + D-glucose [periplasm] + Water [cytosol] => ADP [cytosol] + D-glucose [cytosol] + proton [cytosol] + hydrogenphosphate [cytosol]

543. D-glucose transport via PEP:Pyr PTS, periplasmatic
   D-glucose [periplasm] + Phosphoenolpyruvate [cytosol] => D-Glucose 6-phosphate [cytosol] + Pyruvate [cytosol]

544. L-glutamine diffusion extracellular to periplasm
   L-glutamine [extracellular space] <=> L-glutamine [periplasm]

545. L-glutamine transport via ABC system, periplasmatic, EC 3.6.3.21
   ATP [cytosol] + L-glutamine [periplasm] + Water [cytosol] => ADP [cytosol] + L-glutamine [cytosol] + proton [cytosol] + hydrogenphosphate [cytosol]

546. L-glutamine reversible transport via proton symport, periplasmatic
   L-glutamine [periplasm] + proton [periplasm] <=> L-glutamine [cytosol] + proton [cytosol]

547. Galantamine Glucuronide diffusion extracellular to periplasm
   Galantamine Glucuronide [extracellular space] <=> Galantamine Glucuronide [periplasm]

548. Glucuronate transport in via proton symport Galantamine Glucuronide, periplasmatic
   Galantamine Glucuronide [periplasm] + proton [periplasm] => Galantamine Glucuronide [cytosol] + proton [cytosol]

549. beta-glucuronidase reaction product export Galantamine, periplasmatic
   Galantamine [cytosol] => Galantamine [periplasm]

550. Galantamine diffusion extracellular to periplasm
   Galantamine [extracellular space] <=> Galantamine [periplasm]

551. L-glutamate diffusion extracellular to periplasm
   L-glutamate [extracellular space] <=> L-glutamate [periplasm]

552. L-glutamate transport via ABC system, periplasmatic, EC 3.6.3.21
   ATP [cytosol] + L-glutamate [periplasm] + Water [cytosol] => ADP [cytosol] + L-glutamate [cytosol] + proton [cytosol] + hydrogenphosphate [cytosol]

553. L-glutamate transport in via proton symport, periplasmatic
   L-glutamate [periplasm] + proton [periplasm] => L-glutamate [cytosol] + proton [cytosol]

554. Major Facilitator (Mfs) Tcdb:2.A.18.6.3, periplasmatic
   L-glutamate [periplasm] + Sodium [periplasm] => L-glutamate [cytosol] + Sodium [cytosol]

555. Glycyl-L-asparagine diffusion extracellular to periplasm
   Glycyl-L-asparagine [extracellular space] <=> Glycyl-L-asparagine [periplasm]

556. Glycyl-L-asparagine transport via ABC system, periplasmatic
   ATP [cytosol] + Glycyl-L-asparagine [periplasm] + Water [cytosol] => ADP [cytosol] + Glycyl-L-asparagine [cytosol] + proton [cytosol] + hydrogenphosphate [cytosol]

557. Glycyl-L-aspartate diffusion extracellular to periplasm
   Glycyl-L-aspartate [extracellular space] <=> Glycyl-L-aspartate [periplasm]

558. Glycyl-L-aspartate transport via ABC system, periplasmatic
   ATP [cytosol] + Glycyl-L-aspartate [periplasm] + Water [cytosol] => ADP [cytosol] + Glycyl-L-aspartate [cytosol] + proton [cytosol] + hydrogenphosphate [cytosol]

559. glycine betaine diffusion extracellular to periplasm
   glycine betaine [extracellular space] <=> glycine betaine [periplasm]

560. Glycine betaine transport via ABC system, periplasmatic
   ATP [cytosol] + glycine betaine [periplasm] + Water [cytosol] => ADP [cytosol] + glycine betaine [cytosol] + proton [cytosol] + hydrogenphosphate [cytosol]

561. Glycine betaine transport via proton symport, reversible, periplasmatic
   glycine betaine [periplasm] + proton [periplasm] <=> glycine betaine [cytosol] + proton [cytosol]

562. Glycerol 3-phosphate diffusion extracellular to periplasm
   Glycerol 3-phosphate [extracellular space] <=> Glycerol 3-phosphate [periplasm]

563. sn-Glycerol 3-phosphate transport via ABC system, periplasmatic, EC 3.6.3.20
   ATP [cytosol] + Glycerol 3-phosphate [periplasm] + Water [cytosol] => ADP [cytosol] + Glycerol 3-phosphate [cytosol] + proton [cytosol] + hydrogenphosphate [cytosol]

564. glycerol-3-phosphate transport in via proton symport irreversible, periplasmatic
   Glycerol 3-phosphate [periplasm] + proton [periplasm] => Glycerol 3-phosphate [cytosol] + proton [cytosol]

565. glycolate diffusion extracellular to periplasm
   glycolate [extracellular space] <=> glycolate [periplasm]

566. glycolate transport via proton symport, reversible, periplasmatic
   glycolate [periplasm] + proton [periplasm] <=> glycolate [cytosol] + proton [cytosol]

567. Gly-Cys diffusion extracellular to periplasm
   Gly-Cys [extracellular space] <=> Gly-Cys [periplasm]

568. Gly-Cys ABC transporter, periplasmatic
   ATP [cytosol] + Gly-Cys [periplasm] + Water [cytosol] => ADP [cytosol] + Gly-Cys [cytosol] + proton [cytosol] + hydrogenphosphate [cytosol]

569. Glycerol diffusion extracellular to periplasm
   Glycerol [extracellular space] <=> Glycerol [periplasm]

570. Glycerol Transport via Channel, periplasmatic
   Glycerol [cytosol] <=> Glycerol [periplasm]

571. Glycyl-L-glutamine diffusion extracellular to periplasm
   Glycyl-L-glutamine [extracellular space] <=> Glycyl-L-glutamine [periplasm]

572. Glycyl-L-glutamine transport via ABC system, periplasmatic
   ATP [cytosol] + Glycyl-L-glutamine [periplasm] + Water [cytosol] => ADP [cytosol] + Glycyl-L-glutamine [cytosol] + proton [cytosol] + hydrogenphosphate [cytosol]

573. Glycyl-L-glutamate diffusion extracellular to periplasm
   Glycyl-L-glutamate [extracellular space] <=> Glycyl-L-glutamate [periplasm]

574. Glycyl-L-glutamate transport via ABC system, periplasmatic
   ATP [cytosol] + Glycyl-L-glutamate [periplasm] + Water [cytosol] => ADP [cytosol] + Glycyl-L-glutamate [cytosol] + proton [cytosol] + hydrogenphosphate [cytosol]

575. Glycylleucine diffusion extracellular to periplasm
   Glycylleucine [extracellular space] <=> Glycylleucine [periplasm]

576. Transport of Glycylleucine by the Apical Pept1 Amino Acid Transporters, periplasmatic
   Glycylleucine [periplasm] + proton [periplasm] => Glycylleucine [cytosol] + proton [cytosol]

577. Glycyl-L-methionine diffusion extracellular to periplasm
   Glycyl-L-methionine [extracellular space] <=> Glycyl-L-methionine [periplasm]

578. Glycyl-L-methionine transport via ABC system, periplasmatic
   ATP [cytosol] + Glycyl-L-methionine [periplasm] + Water [cytosol] => ADP [cytosol] + Glycyl-L-methionine [cytosol] + proton [cytosol] + hydrogenphosphate [cytosol]

579. Glycylphenylalanine diffusion extracellular to periplasm
   Glycylphenylalanine [extracellular space] <=> Glycylphenylalanine [periplasm]

580. Glycyl-L-phenylalanine transport via ABC system, periplasmatic
   ATP [cytosol] + Glycylphenylalanine [periplasm] + Water [cytosol] => ADP [cytosol] + Glycylphenylalanine [cytosol] + proton [cytosol] + hydrogenphosphate [cytosol]

581. Glycylproline diffusion extracellular to periplasm
   Glycylproline [extracellular space] <=> Glycylproline [periplasm]

582. Glycyl-L-proline transport via ABC system, periplasmatic
   ATP [cytosol] + Glycylproline [periplasm] + Water [cytosol] => ADP [cytosol] + Glycylproline [cytosol] + proton [cytosol] + hydrogenphosphate [cytosol]

583. Glycyl-L-tyrosine diffusion extracellular to periplasm
   Glycyl-L-tyrosine [extracellular space] <=> Glycyl-L-tyrosine [periplasm]

584. Glycyl-L-tyrosine transport via ABC system, periplasmatic
   ATP [cytosol] + Glycyl-L-tyrosine [periplasm] + Water [cytosol] => ADP [cytosol] + Glycyl-L-tyrosine [cytosol] + proton [cytosol] + hydrogenphosphate [cytosol]

585. Glycine diffusion extracellular to periplasm
   Glycine [extracellular space] <=> Glycine [periplasm]

586. Glycine Reversible Transport via Proton Symport, periplasmatic
   Glycine [periplasm] + proton [periplasm] <=> Glycine [cytosol] + proton [cytosol]

587. Gemfibrozil 1-O-Beta-Glucuronide diffusion extracellular to periplasm
   Gemfibrozil 1-O-Beta-Glucuronide [extracellular space] <=> Gemfibrozil 1-O-Beta-Glucuronide [periplasm]

588. Glucuronate transport in via proton symport Gemfibrozil 1-O-Beta-Glucuronide, periplasmatic
   Gemfibrozil 1-O-Beta-Glucuronide [periplasm] + proton [periplasm] => Gemfibrozil 1-O-Beta-Glucuronide [cytosol] + proton [cytosol]

589. M3 Glucuronide diffusion extracellular to periplasm
   M3 Glucuronide [extracellular space] <=> M3 Glucuronide [periplasm]

590. Glucuronate transport in via proton symport M3 Glucuronide, periplasmatic
   M3 Glucuronide [periplasm] + proton [periplasm] => M3 Glucuronide [cytosol] + proton [cytosol]

591. beta-glucuronidase reaction product export Gemfibrozil M3 (Benzoic Acid Metabolite), periplasmatic
   Gemfibrozil M3 (Benzoic Acid Metabolite) [cytosol] => Gemfibrozil M3 (Benzoic Acid Metabolite) [periplasm]

592. Gemfibrozil M3 (Benzoic Acid Metabolite) diffusion extracellular to periplasm
   Gemfibrozil M3 (Benzoic Acid Metabolite) [extracellular space] <=> Gemfibrozil M3 (Benzoic Acid Metabolite) [periplasm]

593. M2 Glucuronide diffusion extracellular to periplasm
   M2 Glucuronide [extracellular space] <=> M2 Glucuronide [periplasm]

594. Glucuronate transport in via proton symport M2 Glucuronide, periplasmatic
   M2 Glucuronide [periplasm] + proton [periplasm] => M2 Glucuronide [cytosol] + proton [cytosol]

595. beta-glucuronidase reaction product export Gemfibrozil M2 (Benzyl Alcohol Metabolite), periplasmatic
   Gemfibrozil M2 (Benzyl Alcohol Metabolite) [cytosol] => Gemfibrozil M2 (Benzyl Alcohol Metabolite) [periplasm]

596. Gemfibrozil M2 (Benzyl Alcohol Metabolite) diffusion extracellular to periplasm
   Gemfibrozil M2 (Benzyl Alcohol Metabolite) [extracellular space] <=> Gemfibrozil M2 (Benzyl Alcohol Metabolite) [periplasm]

597. M1 Glucuronide diffusion extracellular to periplasm
   M1 Glucuronide [extracellular space] <=> M1 Glucuronide [periplasm]

598. Glucuronate transport in via proton symport M1 Glucuronide, periplasmatic
   M1 Glucuronide [periplasm] + proton [periplasm] => M1 Glucuronide [cytosol] + proton [cytosol]

599. beta-glucuronidase reaction product export Gemfibrozil M1 (4-Ring Hydroxylated Metabolite), periplasmatic
   Gemfibrozil M1 (4-Ring Hydroxylated Metabolite) [cytosol] => Gemfibrozil M1 (4-Ring Hydroxylated Metabolite) [periplasm]

600. Gemfibrozil M1 (4-Ring Hydroxylated Metabolite) diffusion extracellular to periplasm
   Gemfibrozil M1 (4-Ring Hydroxylated Metabolite) [extracellular space] <=> Gemfibrozil M1 (4-Ring Hydroxylated Metabolite) [periplasm]

601. beta-glucuronidase reaction product export Gemfibrozil, periplasmatic
   Gemfibrozil [cytosol] => Gemfibrozil [periplasm]

602. Gemfibrozil diffusion extracellular to periplasm
   Gemfibrozil [extracellular space] <=> Gemfibrozil [periplasm]

603. Guanosine diffusion extracellular to periplasm
   Guanosine [extracellular space] <=> Guanosine [periplasm]

604. Guanosine Transport in via Proton Symport Reversible, periplasmatic
   Guanosine [periplasm] + proton [periplasm] <=> Guanosine [cytosol] + proton [cytosol]

605. glucuronide-thiomethyl-acetaminophen conjugate diffusion extracellular to periplasm
   glucuronide-thiomethyl-acetaminophen conjugate [extracellular space] <=> glucuronide-thiomethyl-acetaminophen conjugate [periplasm]

606. Glucuronate transport in via proton symport glucuronide-thiomethyl-acetaminophen conjugate, periplasmatic
   glucuronide-thiomethyl-acetaminophen conjugate [periplasm] + proton [periplasm] => glucuronide-thiomethyl-acetaminophen conjugate [cytosol] + proton [cytosol]

607. Water diffusion extracellular to periplasm
   Water [extracellular space] <=> Water [periplasm]

608. H2O Transport via Diffusion, periplasmatic
   Water [periplasm] <=> Water [cytosol]

609. hydrogen transport, periplasmatic
   Hydrogen [cytosol] <=> Hydrogen [periplasm]

610. Hydrogen diffusion extracellular to periplasm
   Hydrogen [extracellular space] <=> Hydrogen [periplasm]

611. Hexadecanoate (n-C16:0) diffusion extracellular to periplasm
   Hexadecanoate (n-C16:0) [extracellular space] <=> Hexadecanoate (n-C16:0) [periplasm]

612. Hexadecanoate transport via proton symport, periplasmatic
   proton [periplasm] + Hexadecanoate (n-C16:0) [periplasm] => proton [cytosol] + Hexadecanoate (n-C16:0) [cytosol]

613. hexanesulfonate diffusion extracellular to periplasm
   hexanesulfonate [extracellular space] <=> hexanesulfonate [periplasm]

614. hexanesulfonate transport via ABC system, periplasmatic
   ATP [cytosol] + Water [cytosol] + hexanesulfonate [periplasm] => ADP [cytosol] + proton [cytosol] + hexanesulfonate [cytosol] + hydrogenphosphate [cytosol]

615. Mercury (Hg+2) ABC transporter, periplasmatic
   ATP [cytosol] + Water [cytosol] + Hg2+ [cytosol] => ADP [cytosol] + proton [cytosol] + Hg2+ [periplasm] + hydrogenphosphate [cytosol]

616. Hg2+ diffusion extracellular to periplasm
   Hg2+ [extracellular space] <=> Hg2+ [periplasm]

617. L-histidine diffusion extracellular to periplasm
   L-histidine [extracellular space] <=> L-histidine [periplasm]

618. Transport of L-Histidine by Y+ Transporter, periplasmatic
   L-histidine [cytosol] <=> L-histidine [periplasm]

619. L-histidine transport via ABC system, periplasmatic, EC 3.6.3.21
   ATP [cytosol] + Water [cytosol] + L-histidine [periplasm] => ADP [cytosol] + proton [cytosol] + L-histidine [cytosol] + hydrogenphosphate [cytosol]

620. L histidine transport in via proton symport, periplasmatic
   proton [periplasm] + L-histidine [periplasm] => proton [cytosol] + L-histidine [cytosol]

621. Hesperetin 3,7-Diglucuronide diffusion extracellular to periplasm
   Hesperetin 3,7-Diglucuronide [extracellular space] <=> Hesperetin 3,7-Diglucuronide [periplasm]

622. Glucuronate transport in via proton symport Hesperetin 3 7-Diglucuronide, periplasmatic
   proton [periplasm] + Hesperetin 3,7-Diglucuronide [periplasm] => proton [cytosol] + Hesperetin 3,7-Diglucuronide [cytosol]

623. Hesperetin 3-O-Glucuronide 7-Sulfate diffusion extracellular to periplasm
   Hesperetin 3-O-Glucuronide 7-Sulfate [extracellular space] <=> Hesperetin 3-O-Glucuronide 7-Sulfate [periplasm]

624. Glucuronate transport in via proton symport Hesperetin 3-O-Glucuronide 7-Sulfate, periplasmatic
   proton [periplasm] + Hesperetin 3-O-Glucuronide 7-Sulfate [periplasm] => proton [cytosol] + Hesperetin 3-O-Glucuronide 7-Sulfate [cytosol]

625. Hesperetin 3-O-Glucuronide (Aglycone Of Hesperidin) diffusion extracellular to periplasm
   Hesperetin 3-O-Glucuronide (Aglycone Of Hesperidin) [extracellular space] <=> Hesperetin 3-O-Glucuronide (Aglycone Of Hesperidin) [periplasm]

626. Glucuronate transport in via proton symport Hesperetin 3-O-Glucuronide (Aglycone Of Hesperidin), periplasmatic
   proton [periplasm] + Hesperetin 3-O-Glucuronide (Aglycone Of Hesperidin) [periplasm] => proton [cytosol] + Hesperetin 3-O-Glucuronide (Aglycone Of Hesperidin) [cytosol]

627. beta-glucuronidase reaction product export Hesperetin 3-O-Glucuronide (Aglycone Of Hesperidin), periplasmatic
   Hesperetin 3-O-Glucuronide (Aglycone Of Hesperidin) [cytosol] => Hesperetin 3-O-Glucuronide (Aglycone Of Hesperidin) [periplasm]

628. beta-glucuronidase reaction product export Hesperetin 3-O-Sulfate, periplasmatic
   Hesperetin 3-O-Sulfate [cytosol] => Hesperetin 3-O-Sulfate [periplasm]

629. Hesperetin 3-O-Sulfate diffusion extracellular to periplasm
   Hesperetin 3-O-Sulfate [extracellular space] <=> Hesperetin 3-O-Sulfate [periplasm]

630. Hesperetin 7-O-Glucuronide 3-Sulfate diffusion extracellular to periplasm
   Hesperetin 7-O-Glucuronide 3-Sulfate [extracellular space] <=> Hesperetin 7-O-Glucuronide 3-Sulfate [periplasm]

631. Glucuronate transport in via proton symport Hesperetin 7-O-Glucuronide 3-Sulfate, periplasmatic
   proton [periplasm] + Hesperetin 7-O-Glucuronide 3-Sulfate [periplasm] => proton [cytosol] + Hesperetin 7-O-Glucuronide 3-Sulfate [cytosol]

632. Hesperetin 7-O-Glucuronide (Aglycone Of Hesperidin) diffusion extracellular to periplasm
   Hesperetin 7-O-Glucuronide (Aglycone Of Hesperidin) [extracellular space] <=> Hesperetin 7-O-Glucuronide (Aglycone Of Hesperidin) [periplasm]

633. Glucuronate transport in via proton symport Hesperetin 7-O-Glucuronide (Aglycone Of Hesperidin), periplasmatic
   proton [periplasm] + Hesperetin 7-O-Glucuronide (Aglycone Of Hesperidin) [periplasm] => proton [cytosol] + Hesperetin 7-O-Glucuronide (Aglycone Of Hesperidin) [cytosol]

634. beta-glucuronidase reaction product export Hesperetin 7-O-Glucuronide (Aglycone Of Hesperidin), periplasmatic
   Hesperetin 7-O-Glucuronide (Aglycone Of Hesperidin) [cytosol] => Hesperetin 7-O-Glucuronide (Aglycone Of Hesperidin) [periplasm]

635. beta-glucuronidase reaction product export Hesperetin 7-O-Sulfate, periplasmatic
   Hesperetin 7-O-Sulfate [cytosol] => Hesperetin 7-O-Sulfate [periplasm]

636. Hesperetin 7-O-Sulfate diffusion extracellular to periplasm
   Hesperetin 7-O-Sulfate [extracellular space] <=> Hesperetin 7-O-Sulfate [periplasm]

637. beta-glucuronidase reaction product export Hesperetin, periplasmatic
   Hesperetin [cytosol] => Hesperetin [periplasm]

638. Hesperetin diffusion extracellular to periplasm
   Hesperetin [extracellular space] <=> Hesperetin [periplasm]

639. Hypoxanthine diffusion extracellular to periplasm
   Hypoxanthine [extracellular space] <=> Hypoxanthine [periplasm]

640. Hypoxanthine transport irreversible, periplasmatic
   Hypoxanthine [periplasm] => Hypoxanthine [cytosol]

641. proton diffusion extracellular to periplasm
   proton [extracellular space] <=> proton [periplasm]

642. ibuprofen acyl glucuronide diffusion extracellular to periplasm
   ibuprofen acyl glucuronide [extracellular space] <=> ibuprofen acyl glucuronide [periplasm]

643. Glucuronate transport in via proton symport ibuprofen acyl glucuronide, periplasmatic
   proton [periplasm] + ibuprofen acyl glucuronide [periplasm] => proton [cytosol] + ibuprofen acyl glucuronide [cytosol]

644. beta-glucuronidase reaction product export ibuprofen-S, periplasmatic
   ibuprofen-S [cytosol] => ibuprofen-S [periplasm]

645. ibuprofen-S diffusion extracellular to periplasm
   ibuprofen-S [extracellular space] <=> ibuprofen-S [periplasm]

646. L-Idonate diffusion extracellular to periplasm
   L-Idonate [extracellular space] <=> L-Idonate [periplasm]

647. L-idonate transport via proton symport, reversible, periplasmatic, EC 3.6.3
   proton [periplasm] + L-Idonate [periplasm] <=> proton [cytosol] + L-Idonate [cytosol]

648. L-isoleucine diffusion extracellular to periplasm
   L-isoleucine [extracellular space] <=> L-isoleucine [periplasm]

649. L-isoleucine transport via ABC system, periplasmatic
   ATP [cytosol] + Water [cytosol] + L-isoleucine [periplasm] => ADP [cytosol] + proton [cytosol] + L-isoleucine [cytosol] + hydrogenphosphate [cytosol]

650. L-isoleucine reversible transport via proton symport, periplasmatic
   proton [periplasm] + L-isoleucine [periplasm] <=> proton [cytosol] + L-isoleucine [cytosol]

651. Indomethacin Glucuronide diffusion extracellular to periplasm
   Indomethacin Glucuronide [extracellular space] <=> Indomethacin Glucuronide [periplasm]

652. Glucuronate transport in via proton symport Indomethacin Glucuronide, periplasmatic
   proton [periplasm] + Indomethacin Glucuronide [periplasm] => proton [cytosol] + Indomethacin Glucuronide [cytosol]

653. beta-glucuronidase reaction product export Indomethacin, periplasmatic
   Indomethacin [cytosol] => Indomethacin [periplasm]

654. Indomethacin diffusion extracellular to periplasm
   Indomethacin [extracellular space] <=> Indomethacin [periplasm]

655. indole-3-acetate diffusion extracellular to periplasm
   indole-3-acetate [extracellular space] <=> indole-3-acetate [periplasm]

656. Indole-3-acetate transport in via proton symport reversible, periplasmatic
   proton [periplasm] + indole-3-acetate [periplasm] <=> proton [cytosol] + indole-3-acetate [cytosol]

657. Indole diffusion extracellular to periplasm
   Indole [extracellular space] <=> Indole [periplasm]

658. Indole transport via proton symport, reversible, periplasmatic
   proton [periplasm] + Indole [periplasm] <=> proton [cytosol] + Indole [cytosol]

659. Inosine diffusion extracellular to periplasm
   Inosine [extracellular space] <=> Inosine [periplasm]

660. Inosine Transport in via Proton Symport, Reversible, periplasmatic
   proton [periplasm] + Inosine [periplasm] <=> proton [cytosol] + Inosine [cytosol]

661. Indanyl Glucuronide M1 diffusion extracellular to periplasm
   Indanyl Glucuronide M1 [extracellular space] <=> Indanyl Glucuronide M1 [periplasm]

662. Glucuronate transport in via proton symport Indanyl Glucuronide M1, periplasmatic
   proton [periplasm] + Indanyl Glucuronide M1 [periplasm] => proton [cytosol] + Indanyl Glucuronide M1 [cytosol]

663. beta-glucuronidase reaction product export Indinavir, periplasmatic
   Indinavir [cytosol] => Indinavir [periplasm]

664. Indinavir diffusion extracellular to periplasm
   Indinavir [extracellular space] <=> Indinavir [periplasm]

665. Isethionic acid diffusion extracellular to periplasm
   Isethionic acid [extracellular space] <=> Isethionic acid [periplasm]

666. isethionate transport via ABC system, periplasmatic
   ATP [cytosol] + Water [cytosol] + Isethionic acid [periplasm] => ADP [cytosol] + proton [cytosol] + Isethionic acid [cytosol] + hydrogenphosphate [cytosol]

667. Isoniazid diffusion extracellular to periplasm
   Isoniazid [extracellular space] <=> Isoniazid [periplasm]

668. Isoniazid permease, periplasmatic
   Isoniazid [periplasm] <=> Isoniazid [cytosol]

669. Isosorbide 5-Mononitrate 2-Beta-D-Glucuronide diffusion extracellular to periplasm
   Isosorbide 5-Mononitrate 2-Beta-D-Glucuronide [extracellular space] <=> Isosorbide 5-Mononitrate 2-Beta-D-Glucuronide [periplasm]

670. Glucuronate transport in via proton symport Isosorbide 5-Mononitrate 2-Beta-D-Glucuronide, periplasmatic
   proton [periplasm] + Isosorbide 5-Mononitrate 2-Beta-D-Glucuronide [periplasm] => proton [cytosol] + Isosorbide 5-Mononitrate 2-Beta-D-Glucuronide [cytosol]

671. beta-glucuronidase reaction product export Isosorbide 5-Mononitrate, periplasmatic
   Isosorbide 5-Mononitrate [cytosol] => Isosorbide 5-Mononitrate [periplasm]

672. Isosorbide 5-Mononitrate  diffusion extracellular to periplasm
   Isosorbide 5-Mononitrate [extracellular space] <=> Isosorbide 5-Mononitrate [periplasm]

673. Ketoprofen Glucuronide diffusion extracellular to periplasm
   Ketoprofen Glucuronide [extracellular space] <=> Ketoprofen Glucuronide [periplasm]

674. Glucuronate transport in via proton symport Ketoprofen Glucuronide, periplasmatic
   proton [periplasm] + Ketoprofen Glucuronide [periplasm] => proton [cytosol] + Ketoprofen Glucuronide [cytosol]

675. beta-glucuronidase reaction product export Ketoprofen (2-(3-Benzoylphenyl)Propionic Acid), periplasmatic
   Ketoprofen (2-(3-Benzoylphenyl)Propionic Acid) [cytosol] => Ketoprofen (2-(3-Benzoylphenyl)Propionic Acid) [periplasm]

Subsystem: Transport, periplasmatic